One subsystem of SRR9219934.asm1 (Gibbons-Lab/2021_microbiome_course_data), a genome-scale metabolic model of an organism or community that the file does not name: 283 reactions and 12 genes (part 1 of 2).
The model file names no subsystems; reactions are grouped by the subsystem or pathway that their identifiers have in BiGG, VMH, KEGG or MetaCyc, so a group may be only a fragment of its pathway.

1. (R)-Propane-1,2-diol transport via diffusion (extracellular to periplasm)
   (R)-Propane-1,2-diol [extracellular space] ⇌ (R)-Propane-1,2-diol [periplasm]
   Genes: k141_138_69 or k141_176_131 or k141_194_36 or k141_23_85

2. (S)-Propane-1,2-diol transport via diffusion (extracellular to periplasm)
   (S)-Propane-1,2-diol [extracellular space] ⇌ (S)-Propane-1,2-diol [periplasm]
   Genes: k141_138_69 or k141_176_131 or k141_194_36 or k141_23_85

3. 23cAMP transport via diffusion (extracellular to periplasm)
   2',3'-Cyclic AMP [extracellular space] ⇌ 2',3'-Cyclic AMP [periplasm]
   Genes: k141_138_69 or k141_169_350 or k141_176_131 or k141_194_36 or k141_23_85

4. 23cCMP transport via diffusion (extracellular to periplasm)
   2',3'-Cyclic CMP [extracellular space] ⇌ 2',3'-Cyclic CMP [periplasm]
   Genes: k141_138_69 or k141_169_350 or k141_176_131 or k141_194_36 or k141_23_85

5. 23cGMP transport via diffusion (extracellular to periplasm)
   2',3'-Cyclic GMP [extracellular space] ⇌ 2',3'-Cyclic GMP [periplasm]
   Genes: k141_138_69 or k141_169_350 or k141_176_131 or k141_194_36 or k141_23_85

6. 23cUMP transport via diffusion (extracellular to periplasm)
   2',3'-Cyclic UMP [extracellular space] ⇌ 2',3'-Cyclic UMP [periplasm]
   Genes: k141_138_69 or k141_169_350 or k141_176_131 or k141_194_36 or k141_23_85

7. 2,3-diaminopropionate transport via diffusion
   2,3-diaminopropionate [extracellular space] ⇌ 2,3-diaminopropionate [periplasm]
   Genes: k141_138_69 or k141_169_350 or k141_176_131 or k141_194_36 or k141_23_85

8. Meso-2,6-Diaminoheptanedioate transport via diffusion (extracellular to periplasm)
   Meso-2,6-Diaminoheptanedioate [extracellular space] ⇌ Meso-2,6-Diaminoheptanedioate [periplasm]
   Genes: k141_138_69 or k141_169_350 or k141_176_131 or k141_194_36 or k141_23_85

9. D Glycerate 2 phosphate transport via diffusion extracellular to periplasm
   D-Glycerate 2-phosphate [extracellular space] ⇌ D-Glycerate 2-phosphate [periplasm]
   Genes: k141_138_69 or k141_176_131 or k141_194_36 or k141_23_85

10. Dihydroxyphenylacetaldehyde transport via diffusion (extracellular to periplasm)
   3,4-Dihydroxyphenylacetaldehyde [extracellular space] ⇌ 3,4-Dihydroxyphenylacetaldehyde [periplasm]
   Genes: k141_138_69 or k141_169_350 or k141_176_131 or k141_194_36 or k141_23_85

11. 3AMP transport via diffusion (extracellular to periplasm)
   3 AMP [extracellular space] ⇌ 3 AMP [periplasm]
   Genes: k141_138_69 or k141_169_350 or k141_176_131 or k141_194_36 or k141_23_85

12. 3CMP transport via diffusion (extracellular to periplasm)
   3 CMP [extracellular space] ⇌ 3 CMP [periplasm]
   Genes: k141_138_69 or k141_169_350 or k141_176_131 or k141_194_36 or k141_23_85

13. 3GMP transport via diffusion (extracellular to periplasm)
   Guanosine 3 phosphate [extracellular space] ⇌ Guanosine 3 phosphate [periplasm]
   Genes: k141_138_69 or k141_169_350 or k141_176_131 or k141_194_36 or k141_23_85

14. LalaDgluMdap (tripeptide) transport via diffusion (extracellular to periplasm)
   L-alanine-D-glutamate-meso-2,6-diaminoheptanedioate [extracellular space] ⇌ L-alanine-D-glutamate-meso-2,6-diaminoheptanedioate [periplasm]
   Genes: k141_138_69 or k141_169_350 or k141_176_131 or k141_194_36 or k141_23_85

15. 3 Phospho D glycerate transport via diffusion extracellular to periplasm
   3-Phospho-D-glycerate [extracellular space] ⇌ 3-Phospho-D-glycerate [periplasm]
   Genes: k141_138_69 or k141_176_131 or k141_194_36 or k141_23_85

16. 3UMP transport via diffusion (extracellular to periplasm)
   3 UMP [extracellular space] ⇌ 3 UMP [periplasm]
   Genes: k141_138_69 or k141_169_350 or k141_176_131 or k141_194_36 or k141_23_85

17. 3 hydroxyphenylacetic acid transport via diffusion extracellular to periplasm
   3 Hydroxyphenylacetic acid C8H8O3 [extracellular space] ⇌ 3 Hydroxyphenylacetic acid C8H8O3 [periplasm]
   Genes: k141_138_69 or k141_176_131 or k141_194_36 or k141_23_85

18. 4-hydroxyphenylacetaldehyde transport via diffusion (extracellular to periplasm)
   4-Hydroxyphenylacetaldehyde [extracellular space] ⇌ 4-Hydroxyphenylacetaldehyde [periplasm]
   Genes: k141_138_69 or k141_169_350 or k141_176_131 or k141_194_36 or k141_23_85

19. LalaDgluMdapDala (pentapeptide) transport via diffusion (extracellular to periplasm)
   L-alanine-D-glutamate-meso-2,6-diaminoheptanedioate-D-alanine [extracellular space] ⇌ L-alanine-D-glutamate-meso-2,6-diaminoheptanedioate-D-alanine [periplasm]
   Genes: k141_138_69 or k141_169_350 or k141_176_131 or k141_194_36 or k141_23_85

20. 4 hydroxyphenylacetate transport via diffusion extracellular to periplasm
   4 Hydroxyphenylacetic acid C8H8O3 [extracellular space] ⇌ 4 Hydroxyphenylacetic acid C8H8O3 [periplasm]
   Genes: k141_138_69 or k141_176_131 or k141_194_36 or k141_23_85

21. 5-Dehydro-D-gluconate transport via diffusion (extracellular to periplasm)
   5-Dehydro-D-gluconate [extracellular space] ⇌ 5-Dehydro-D-gluconate [periplasm]
   Genes: k141_138_69 or k141_169_350 or k141_176_131 or k141_194_36 or k141_23_85

22. 5-Methylthio-D-ribose transport via proton diffusion (extracellular to periplasm)
   5-Methylthio-D-ribose [extracellular space] ⇌ 5-Methylthio-D-ribose [periplasm]
   Genes: k141_138_69 or k141_176_131 or k141_194_36 or k141_23_85

23. 4-aminobutyrate transport via diffusion (extracellular to periplasm)
   4-Aminobutanoate [extracellular space] ⇌ 4-Aminobutanoate [periplasm]
   Genes: k141_138_69 or k141_169_350 or k141_176_131 or k141_194_36 or k141_23_85

24. Acetoacetate transport via diffusion (extracellular to periplasm)
   Acetoacetate [extracellular space] ⇌ Acetoacetate [periplasm]
   Genes: k141_138_69 or k141_176_131 or k141_194_36 or k141_23_85

25. Acetaldehyde transport via diffusion (extracellular to periplasm)
   Acetaldehyde [extracellular space] ⇌ Acetaldehyde [periplasm]
   Genes: k141_138_69 or k141_169_350 or k141_176_131 or k141_194_36 or k141_23_85

26. N-acetyl-D-galactosamine 1-phosphate transport via diffusion (extracellular to periplasm)
   N-Acetyl-D-galactosamine 1-phosphate [extracellular space] ⇌ N-Acetyl-D-galactosamine 1-phosphate [periplasm]
   Genes: k141_138_69 or k141_169_350 or k141_176_131 or k141_194_36 or k141_23_85

27. N-acetyl-D-galactosamine transport via diffusion (extracellular to periplasm)
   N-Acetyl-D-galactosamine [extracellular space] ⇌ N-Acetyl-D-galactosamine [periplasm]
   Genes: k141_138_69 or k141_169_350 or k141_176_131 or k141_194_36 or k141_23_85

28. N-acetyl-D-glucosamine 1-phosphate transport via diffusion (extracellular to periplasm)
   N-Acetyl-D-glucosamine 1-phosphate [extracellular space] ⇌ N-Acetyl-D-glucosamine 1-phosphate [periplasm]
   Genes: k141_138_69 or k141_169_350 or k141_176_131 or k141_194_36 or k141_23_85

29. N-Acetyl-D-glucosamine transport via diffusion (extracellular to periplasm)
   N-Acetyl-D-glucosamine [extracellular space] ⇌ N-Acetyl-D-glucosamine [periplasm]
   Genes: k141_138_69 or k141_169_350 or k141_176_131 or k141_194_36 or k141_23_85

30. N-acetyl-D-mannosamine transport via diffusion (extracellular to periplasm)
   N-Acetyl-D-mannosamine [extracellular space] ⇌ N-Acetyl-D-mannosamine [periplasm]
   Genes: k141_138_69 or k141_169_350 or k141_176_131 or k141_194_36 or k141_23_85

31. N-acetylmuramate transport via diffusion (extracellular to periplasm)
   N-Acetylmuramate [extracellular space] → N-Acetylmuramate [periplasm]
   Genes: k141_138_69 or k141_169_350 or k141_176_131 or k141_194_36 or k141_23_85

32. Cisaconitat transport via diffusion extracellular to periplasm
   Cis-Aconitate [extracellular space] ⇌ Cis-Aconitate [periplasm]
   Genes: k141_138_69 or k141_176_131 or k141_194_36 or k141_23_85

33. O-Acetyl-L-serine transport via diffusion (extracellular to periplasm)
   O-Acetyl-L-serine [extracellular space] ⇌ O-Acetyl-L-serine [periplasm]
   Genes: k141_138_69 or k141_169_350 or k141_176_131 or k141_194_36 or k141_23_85

34. Acetate transport via diffusion (extracellular to periplasm)
   Acetate [extracellular space] ⇌ Acetate [periplasm]
   Genes: k141_138_69 or k141_169_350 or k141_176_131 or k141_194_36 or k141_23_85

35. Adenine transport via diffusion (extracellular to periplasm)
   Adenine [extracellular space] ⇌ Adenine [periplasm]
   Genes: k141_138_69 or k141_169_350 or k141_176_131 or k141_194_36 or k141_23_85

36. AEP transport via diffusion extracellular to periplasm
   2-Aminoethylphosphonate [extracellular space] ⇌ 2-Aminoethylphosphonate [periplasm]
   Genes: k141_138_69 or k141_176_131 or k141_194_36 or k141_23_85

37. Agmatine transport via diffusion (extracellular to periplasm)
   Agmatine [extracellular space] ⇌ Agmatine [periplasm]
   Genes: k141_138_69 or k141_169_350 or k141_176_131 or k141_194_36 or k141_23_85

38. Aminoimidazole riboside transport via diffusion extracellular to periplasm
   Aminoimidazole-riboside [extracellular space] ⇌ Aminoimidazole-riboside [periplasm]
   Genes: k141_138_69 or k141_176_131 or k141_194_36 or k141_23_85

39. Alpha-ketoglutarate transport via diffusion (extracellular to periplasm)
   2-Oxoglutarate [extracellular space] ⇌ 2-Oxoglutarate [periplasm]
   Genes: k141_138_69 or k141_169_350 or k141_176_131 or k141_194_36 or k141_23_85

40. D-alanyl-D-alanine (DalaDala) transport via diffusion (extracellular to periplasm)
   D-Alanyl-D-alanine [extracellular space] ⇌ D-Alanyl-D-alanine [periplasm]
   Genes: k141_138_69 or k141_169_350 or k141_176_131 or k141_194_36 or k141_23_85

41. L-alanine transport via diffusion (extracellular to periplasm)
   L-Alanine [extracellular space] ⇌ L-Alanine [periplasm]
   Genes: k141_138_69 or k141_169_350 or k141_176_131 or k141_194_36 or k141_23_85

42. Allantoin transport via diffusion (extracellular to periplasm)
   Allantoin [extracellular space] ⇌ Allantoin [periplasm]
   Genes: k141_138_69 or k141_176_131 or k141_194_36 or k141_23_85

43. Allose transport via diffusion (extracellular to periplasm)
   D-Allose [extracellular space] ⇌ D-Allose [periplasm]
   Genes: k141_138_69 or k141_169_350 or k141_176_131 or k141_194_36 or k141_23_85

44. AMP transport via diffusion (extracellular to periplasm)
   AMP [extracellular space] ⇌ AMP [periplasm]
   Genes: k141_138_69 or k141_169_350 or k141_176_131 or k141_194_36 or k141_23_85

45. GlcNAc-anhMurNAc transport via diffusion (extracellular to periplasm)
   N-Acetyl-D-glucosamine(anhydrous)N-Acetylmuramic acid [extracellular space] ⇌ N-Acetyl-D-glucosamine(anhydrous)N-Acetylmuramic acid [periplasm]
   Genes: k141_138_69 or k141_169_350 or k141_176_131 or k141_194_36 or k141_23_85

46. Arbutin transport via diffusion (extracellular to periplasm)
   Arbutin [extracellular space] → Arbutin [periplasm]
   Genes: k141_138_69 or k141_176_131 or k141_194_36 or k141_23_85

47. L-arabinose transport via diffusion (extracellular to periplasm)
   L-Arabinose [extracellular space] ⇌ L-Arabinose [periplasm]
   Genes: k141_138_69 or k141_169_350 or k141_176_131 or k141_194_36 or k141_23_85

48. L-arginine transport via diffusion (extracellular to periplasm)
   L-Arginine [extracellular space] ⇌ L-Arginine [periplasm]
   Genes: k141_138_69 or k141_169_350 or k141_176_131 or k141_194_36 or k141_23_85

49. L-ascorbate transport via diffusion (extracellular to periplasm)
   L-Ascorbate [extracellular space] ⇌ L-Ascorbate [periplasm]
   Genes: k141_138_69 or k141_169_350 or k141_176_131 or k141_194_36 or k141_23_85

50. L-asparagine transport via diffusion (extracellular to periplasm)
   L-Asparagine [extracellular space] ⇌ L-Asparagine [periplasm]
   Genes: k141_138_69 or k141_169_350 or k141_176_131 or k141_194_36 or k141_23_85

51. Arsenite transport via diffusion (extracellular to periplasm)
   Arsenite [extracellular space] ⇌ Arsenite [periplasm]
   Genes: k141_138_69 or k141_169_350 or k141_176_131 or k141_194_36 or k141_23_85

52. L-aspartate transport via diffusion (extracellular to periplasm)
   L-Aspartate [extracellular space] ⇌ L-Aspartate [periplasm]
   Genes: k141_138_69 or k141_169_350 or k141_176_131 or k141_194_36 or k141_23_85

53. Beta-alanine transport via diffusion (extracellular to periplasm)
   Beta-Alanine [extracellular space] ⇌ Beta-Alanine [periplasm]
   Genes: k141_138_69 or k141_169_350 or k141_176_131 or k141_194_36 or k141_23_85

54. Butanesulfonate transport via diffusion (extracellular to periplasm)
   Butanesulfonate [extracellular space] ⇌ Butanesulfonate [periplasm]
   Genes: k141_138_69 or k141_169_350 or k141_176_131 or k141_194_36 or k141_23_85

55. Butyrate transport via diffusion (extracellular to periplasm)
   Butyrate (n-C4:0) [extracellular space] ⇌ Butyrate (n-C4:0) [periplasm]
   Genes: k141_138_69 or k141_169_350 or k141_176_131 or k141_194_36 or k141_23_85

56. Calcium (Ca+2) transport via diffusion (extracellular to periplasm), EC 3.6.3.8
   Calcium [extracellular space] ⇌ Calcium [periplasm]
   Genes: k141_138_69 or k141_169_350 or k141_176_131 or k141_194_36 or k141_23_85

57. Cadmium (Cd+2) transport via diffusion (extracellular to periplasm)
   Cadmium [extracellular space] ⇌ Cadmium [periplasm]
   Genes: k141_138_69 or k141_169_350 or k141_176_131 or k141_194_36 or k141_23_85

58. L-Cysteinylglycine transport via diffusion (extracellular to periplasm)
   Cys Gly [extracellular space] ⇌ Cys Gly [periplasm]
   Genes: k141_138_69 or k141_169_350 or k141_176_131 or k141_194_36 or k141_23_85

59. Choline transport via diffusion (extracellular to periplasm)
   Choline [extracellular space] ⇌ Choline [periplasm]
   Genes: k141_138_69 or k141_169_350 or k141_176_131 or k141_194_36 or k141_23_85

60. Chitobiose transport via diffusion (extracellular to periplasm)
   N,N'-diacetylchitobiose [extracellular space] ⇌ N,N'-diacetylchitobiose [periplasm]
   Genes: k141_138_69 or k141_176_131 or k141_194_36 or k141_23_85 or k141_31_120

61. Citrate transport via diffusion (extracellular to periplasm)
   Citrate [extracellular space] ⇌ Citrate [periplasm]
   Genes: k141_138_69 or k141_176_131 or k141_194_36 or k141_23_85

62. Cellobiose transport transport via diffusion extracellular to periplasm
   Cellobiose [extracellular space] ⇌ Cellobiose [periplasm]
   Genes: k141_138_69 or k141_176_131 or k141_194_36 or k141_23_85

63. Chloride (Cl-1) transport via diffusion (extracellular to periplasm)
   Chloride [extracellular space] ⇌ Chloride [periplasm]
   Genes: k141_138_69 or k141_169_350 or k141_176_131 or k141_194_36 or k141_23_85

64. CMP transport via diffusion (extracellular to periplasm)
   CMP [extracellular space] ⇌ CMP [periplasm]
   Genes: k141_138_69 or k141_169_350 or k141_176_131 or k141_194_36 or k141_23_85

65. Chloramphenicol transport via diffusion (extracellular to periplasm)
   Chloramphenicol [extracellular space] ⇌ Chloramphenicol [periplasm]
   Genes: k141_138_69 or k141_176_131 or k141_194_36 or k141_23_85

66. CO2 transport via diffusion (extracellular to periplasm)
   CO2 [extracellular space] ⇌ CO2 [periplasm]
   Genes: k141_138_69 or k141_169_350 or k141_176_131 or k141_194_36 or k141_23_85 (can also be spontaneous)

67. Cobalt (Co+2) transport via diffusion (extracellular to periplasm)
   Co2+ [extracellular space] ⇌ Co2+ [periplasm]
   Genes: k141_138_69 or k141_169_350 or k141_176_131 or k141_194_36 or k141_23_85

68. L-carnitine transport via diffusion (extracellular to periplasm)
   L-Carnitine [extracellular space] ⇌ L-Carnitine [periplasm]
   Genes: k141_138_69 or k141_169_350 or k141_176_131 or k141_194_36 or k141_23_85

69. Cytosine transport via diffusion (extracellular to periplasm)
   Cytosine [extracellular space] ⇌ Cytosine [periplasm]
   Genes: k141_138_69 or k141_169_350 or k141_176_131 or k141_194_36 or k141_23_85

70. Copper (Cu+2) transport via diffusion (extracellular to periplasm)
   Copper [extracellular space] ⇌ Copper [periplasm]
   Genes: k141_138_69 or k141_169_350 or k141_176_131 or k141_194_36 or k141_23_85

71. Copper (Cu+1) transport via diffusion (extracellular to periplasm)
   Cu+ [extracellular space] ⇌ Cu+ [periplasm]
   Genes: k141_138_69 or k141_169_350 or k141_176_131 or k141_194_36 or k141_23_85

72. Cyanide transport via diffusion (extracellular to periplasm)
   Hydrogen cyanide [extracellular space] ⇌ Hydrogen cyanide [periplasm]
   Genes: k141_138_69 or k141_169_350 or k141_176_131 or k141_194_36 or k141_23_85

73. Cyanate transport via diffusion (extracellular to periplasm)
   Cyanate [extracellular space] ⇌ Cyanate [periplasm]
   Genes: k141_138_69 or k141_169_350 or k141_176_131 or k141_194_36 or k141_23_85

74. D-cysteine transport via diffusion (extracellular to periplasm)
   D-Cysteine [extracellular space] ⇌ D-Cysteine [periplasm]
   Genes: k141_138_69 or k141_169_350 or k141_176_131 or k141_194_36 or k141_23_85

75. L-cysteine transport via diffusion (extracellular to periplasm)
   L-Cysteine [extracellular space] ⇌ L-Cysteine [periplasm]
   Genes: k141_138_69 or k141_169_350 or k141_176_131 or k141_194_36 or k141_23_85

76. Cytidine transport via diffusion (extracellular to periplasm)
   Cytidine [extracellular space] ⇌ Cytidine [periplasm]
   Genes: k141_138_69 or k141_169_350 or k141_176_131 or k141_194_36 or k141_23_85

77. D-Alanine transport via diffusion (extracellular to periplasm)
   D-Alanine [extracellular space] ⇌ D-Alanine [periplasm]
   Genes: k141_138_69 or k141_169_350 or k141_176_131 or k141_194_36 or k141_23_85

78. DAMP transport via diffusion (extracellular to periplasm)
   DAMP [extracellular space] ⇌ DAMP [periplasm]
   Genes: k141_138_69 or k141_169_350 or k141_176_131 or k141_194_36 or k141_23_85

79. 1,5-Diaminopentane transport via diffusion (extracellular to periplasm)
   1,5-Diaminopentane [extracellular space] ⇌ 1,5-Diaminopentane [periplasm]
   Genes: k141_138_69 or k141_169_350 or k141_176_131 or k141_194_36 or k141_23_85

80. D-arabinose transport via diffusion (extracellular to periplasm)
   D Arabinose [extracellular space] ⇌ D Arabinose [periplasm]
   Genes: k141_138_69 or k141_176_131 or k141_194_36 or k141_23_85

81. Decanoate transport via diffusion (extracellular to periplasm)
   Decanoate (n-C10:0) [extracellular space] ⇌ Decanoate (n-C10:0) [periplasm]
   Genes: k141_138_69 or k141_169_350 or k141_176_131 or k141_194_36 or k141_23_85

82. DCMP transport via diffusion (extracellular to periplasm)
   DCMP [extracellular space] ⇌ DCMP [periplasm]
   Genes: k141_138_69 or k141_169_350 or k141_176_131 or k141_194_36 or k141_23_85

83. 2-dehydro-3-deoxy-D-gluconate transport via diffusion (extracellular to periplasm)
   2-Dehydro-3-deoxy-D-gluconate [extracellular space] ⇌ 2-Dehydro-3-deoxy-D-gluconate [periplasm]
   Genes: k141_138_69 or k141_169_350 or k141_176_131 or k141_194_36 or k141_23_85

84. DGMP transport via diffusion (extracellular to periplasm)
   DGMP [extracellular space] ⇌ DGMP [periplasm]
   Genes: k141_138_69 or k141_169_350 or k141_176_131 or k141_194_36 or k141_23_85

85. Deoxyguanosine transport via diffusion (extracellular to periplasm)
   Deoxyguanosine [extracellular space] ⇌ Deoxyguanosine [periplasm]
   Genes: k141_138_69 or k141_169_350 or k141_176_131 or k141_194_36 or k141_23_85

86. Dihydroxyacetone transport via diffusion (extracellular to periplasm)
   Dihydroxyacetone [extracellular space] ⇌ Dihydroxyacetone [periplasm]
   Genes: k141_138_69 or k141_169_350 or k141_176_131 or k141_194_36 or k141_23_85

87. DIMP transport via diffusion (extracellular to periplasm)
   DIMP C10H12N4O7P [extracellular space] ⇌ DIMP C10H12N4O7P [periplasm]
   Genes: k141_138_69 or k141_169_350 or k141_176_131 or k141_194_36 or k141_23_85

88. Deoxyinosine transport via diffusion (extracellular to periplasm)
   Deoxyinosine [extracellular space] ⇌ Deoxyinosine [periplasm]
   Genes: k141_138_69 or k141_169_350 or k141_176_131 or k141_194_36 or k141_23_85

89. Dimethyl sulfoxide transport via diffusion (extracellular to periplasm)
   Dimethyl sulfoxide [extracellular space] ⇌ Dimethyl sulfoxide [periplasm]
   Genes: k141_138_69 or k141_169_350 or k141_176_131 or k141_194_36 or k141_23_85

90. Dimethyl sulfide transport via diffusion (extracellular to periplasm)
   Dimethyl sulfide [extracellular space] ⇌ Dimethyl sulfide [periplasm]
   Genes: k141_138_69 or k141_169_350 or k141_176_131 or k141_194_36 or k141_23_85

91. Dopamine transport via diffusion (extracellular to periplasm)
   Dopamine [extracellular space] ⇌ Dopamine [periplasm]
   Genes: k141_138_69 or k141_169_350 or k141_176_131 or k141_194_36 or k141_23_85

92. Doxorubicin transport via diffusion (extracellular to periplasm)
   Doxorubicin [extracellular space] ⇌ Doxorubicin [periplasm]
   Genes: k141_138_69 or k141_176_131 or k141_194_36 or k141_23_85

93. Deoxyribose transport via diffusion extracellular to periplasm
   Deoxyribose [extracellular space] ⇌ Deoxyribose [periplasm]
   Genes: k141_138_69 or k141_176_131 or k141_194_36 or k141_23_85

94. D-serine transport via diffusion (extracellular to periplasm)
   D-Serine [extracellular space] ⇌ D-Serine [periplasm]
   Genes: k141_138_69 or k141_169_350 or k141_176_131 or k141_194_36 or k141_23_85

95. DTMP transport via diffusion (extracellular to periplasm)
   DTMP [extracellular space] ⇌ DTMP [periplasm]
   Genes: k141_138_69 or k141_169_350 or k141_176_131 or k141_194_36 or k141_23_85

96. DUMP transport via diffusion (extracellular to periplasm)
   DUMP [extracellular space] ⇌ DUMP [periplasm]
   Genes: k141_138_69 or k141_169_350 or k141_176_131 or k141_194_36 or k141_23_85

97. D-xylonate transport via diffusion (extracellular)
   D-Xylonate [extracellular space] ⇌ D-Xylonate [periplasm]
   Genes: k141_176_131 or k141_194_36 or k141_23_85

98. D-lactate transport via diffusion (extracellular to periplasm)
   D-Lactate [extracellular space] ⇌ D-Lactate [periplasm]
   Genes: k141_138_69 or k141_169_350 or k141_176_131 or k141_194_36 or k141_23_85

99. Ethanolamine transport via diffusion (extracellular)
   Ethanolamine [extracellular space] ⇌ Ethanolamine [periplasm]
   Genes: k141_138_69 or k141_169_350 or k141_176_131 or k141_194_36 or k141_23_85

100. Ethanesulfonate transport via diffusion (extracellular to periplasm)
   Ethanesulfonate [extracellular space] ⇌ Ethanesulfonate [periplasm]
   Genes: k141_138_69 or k141_169_350 or k141_176_131 or k141_194_36 or k141_23_85

101. Ethanol transport via diffusion (extracellular to periplasm)
   Ethanol [extracellular space] ⇌ Ethanol [periplasm]
   Genes: k141_138_69 or k141_169_350 or k141_176_131 or k141_194_36 or k141_23_85

102. Fructose 6-phosphate transport via diffusion (extracellular to periplasm)
   D-Fructose 6-phosphate [extracellular space] ⇌ D-Fructose 6-phosphate [periplasm]
   Genes: k141_138_69 or k141_169_350 or k141_176_131 or k141_194_36 or k141_23_85

103. Formaldehyde transport via diffusion (extracellular to periplasm)
   Formaldehyde [extracellular space] ⇌ Formaldehyde [periplasm]
   Genes: k141_138_69 or k141_169_350 or k141_176_131 or k141_194_36 or k141_23_85

104. Iron (II) transport via diffusion (extracellular to periplasm)
   Fe2+ [extracellular space] ⇌ Fe2+ [periplasm]
   Genes: k141_138_69 or k141_169_350 or k141_176_131 or k141_194_36 or k141_23_85 or k141_39_148

105. Iron (III) transport via diffusion (extracellular to periplasm)
   Iron (Fe3+) [extracellular space] ⇌ Iron (Fe3+) [periplasm]
   Genes: k141_138_69 or k141_169_350 or k141_176_131 or k141_194_36 or k141_23_85

106. Formamide transport via diffusion extracellular to periplasm
   Formamide [extracellular space] ⇌ Formamide [periplasm]
   Genes: k141_138_69 or k141_176_131 or k141_194_36 or k141_23_85

107. Formate transport via diffusion (extracellular to periplasm)
   Formate [extracellular space] ⇌ Formate [periplasm]
   Genes: k141_138_69 or k141_169_350 or k141_176_131 or k141_194_36 or k141_23_85

108. D-fructuronate transport via diffusion (extracellular)
   D-Fructuronate [extracellular space] ⇌ D-Fructuronate [periplasm]
   Genes: k141_138_69 or k141_169_350 or k141_176_131 or k141_194_36 or k141_23_85

109. D-fructose transport via diffusion (extracellular to periplasm)
   D-Fructose [extracellular space] ⇌ D-Fructose [periplasm]
   Genes: k141_138_69 or k141_169_350 or k141_176_131 or k141_194_36 or k141_23_85

110. L-fucose transport via diffusion (extracellular to periplasm)
   L-Fucose [extracellular space] ⇌ L-Fucose [periplasm]
   Genes: k141_138_69 or k141_169_350 or k141_176_131 or k141_194_36 or k141_23_85

111. Fumarate transport via diffusion (extracellular to periplasm)
   Fumarate [extracellular space] ⇌ Fumarate [periplasm]
   Genes: k141_138_69 or k141_169_350 or k141_176_131 or k141_194_36 or k141_23_85

112. Fusidic acid transport via diffusion (extracellular to periplasm)
   Fusidic acid [extracellular space] ⇌ Fusidic acid [periplasm]
   Genes: k141_138_69 or k141_176_131 or k141_194_36 or k141_23_85

113. D-glucose 1-phosphate transport via diffusion
   D-Glucose 1-phosphate [extracellular space] ⇌ D-Glucose 1-phosphate [periplasm]
   Genes: k141_138_69 or k141_169_350 or k141_176_131 or k141_194_36 or k141_23_85

114. Glycero-3-phosphocholine transport via diffusion (extracellular to periplasm)
   Sn-Glycero-3-phosphocholine [extracellular space] ⇌ Sn-Glycero-3-phosphocholine [periplasm]
   Genes: k141_138_69 or k141_169_350 or k141_176_131 or k141_194_36 or k141_23_85

115. Glycero-3-phosphoethanolamine transport via diffusion (extracellular to periplasm)
   Sn-Glycero-3-phosphoethanolamine [extracellular space] ⇌ Sn-Glycero-3-phosphoethanolamine [periplasm]
   Genes: k141_138_69 or k141_169_350 or k141_176_131 or k141_194_36 or k141_23_85

116. Glycerophoglycerol transport via diffusion (extracellular to periplasm)
   Glycerophosphoglycerol [extracellular space] ⇌ Glycerophosphoglycerol [periplasm]
   Genes: k141_138_69 or k141_169_350 or k141_176_131 or k141_194_36 or k141_23_85

117. Glycero-3-phospho-1-inositol transport via diffusion (extracellular to periplasm)
   Sn-Glycero-3-phospho-1-inositol [extracellular space] ⇌ Sn-Glycero-3-phospho-1-inositol [periplasm]
   Genes: k141_138_69 or k141_169_350 or k141_176_131 or k141_194_36 or k141_23_85

118. Glycerophosphserine transport via diffusion (extracellular to periplasm)
   Glycerophosphoserine [extracellular space] ⇌ Glycerophosphoserine [periplasm]
   Genes: k141_138_69 or k141_169_350 or k141_176_131 or k141_194_36 or k141_23_85

119. Glucose 6-phosphate transport via diffusion (extracellular to periplasm)
   D-Glucose 6-phosphate [extracellular space] ⇌ D-Glucose 6-phosphate [periplasm]
   Genes: k141_138_69 or k141_169_350 or k141_176_131 or k141_194_36 or k141_23_85

120. D-galactose 1-phosphate transport via diffusion (extracellular to periplasm)
   Alpha-D-Galactose 1-phosphate [extracellular space] ⇌ Alpha-D-Galactose 1-phosphate [periplasm]
   Genes: k141_138_69 or k141_169_350 or k141_176_131 or k141_194_36 or k141_23_85

121. D Galactosamine transport transport via diffusion extracellular to periplasm
   D Galactosamine C6H13NO5 [extracellular space] ⇌ D Galactosamine C6H13NO5 [periplasm]
   Genes: k141_138_69 or k141_176_131 or k141_194_36 or k141_23_85

122. Beta D-galactose transport via diffusion (extracellular to periplasm)
   Beta D-Galactose [extracellular space] ⇌ Beta D-Galactose [periplasm]
   Genes: k141_138_69 or k141_169_350 or k141_176_131 or k141_194_36 or k141_23_85

123. L-galactonate transport via diffusion (extracellular to periplasm)
   L-Galactonate [extracellular space] ⇌ L-Galactonate [periplasm]
   Genes: k141_138_69 or k141_169_350 or k141_176_131 or k141_194_36 or k141_23_85

124. D-galactonate transport via diffusion (extracellular to periplasm)
   D-Galactonate [extracellular space] ⇌ D-Galactonate [periplasm]
   Genes: k141_138_69 or k141_169_350 or k141_176_131 or k141_194_36 or k141_23_85

125. D-galactarte transport via diffusion (extracellular to periplasm)
   D-Galactarate [extracellular space] ⇌ D-Galactarate [periplasm]
   Genes: k141_138_69 or k141_169_350 or k141_176_131 or k141_194_36 or k141_23_85

126. Galactitol transport via diffusion (extracellular to periplasm)
   Galactitol [extracellular space] ⇌ Galactitol [periplasm]
   Genes: k141_138_69 or k141_169_350 or k141_176_131 or k141_194_36 or k141_23_85

127. D-galacturonate transport via diffusion (extracellular to periplasm)
   D-Galacturonate [extracellular space] ⇌ D-Galacturonate [periplasm]
   Genes: k141_138_69 or k141_169_350 or k141_176_131 or k141_194_36 or k141_23_85

128. D-galactose transport via diffusion (extracellular to periplasm)
   D-Galactose [extracellular space] ⇌ D-Galactose [periplasm]
   Genes: k141_138_69 or k141_169_350 or k141_176_131 or k141_194_36 or k141_23_85

129. D-glucosamine 6-phosphate transport via diffusion (extracellular to periplasm)
   D-Glucosamine 6-phosphate [extracellular space] ⇌ D-Glucosamine 6-phosphate [periplasm]
   Genes: k141_138_69 or k141_169_350 or k141_176_131 or k141_194_36 or k141_23_85

130. D-glucosamine transport via diffusion (extracellular to periplasm)
   D-Glucosamine [extracellular space] ⇌ D-Glucosamine [periplasm]
   Genes: k141_138_69 or k141_169_350 or k141_176_131 or k141_194_36 or k141_23_85

131. Gamma-butyrobetaine transport via diffusion (extracellular to periplasm)
   Gamma-butyrobetaine [extracellular space] ⇌ Gamma-butyrobetaine [periplasm]
   Genes: k141_138_69 or k141_176_131 or k141_194_36 or k141_23_85

132. GDP transport via diffusion (extracellular to periplasm)
   GDP [extracellular space] ⇌ GDP [periplasm]
   Genes: k141_138_69 or k141_169_350 or k141_176_131 or k141_194_36 or k141_23_85

133. D-gluconate transport via diffusion (extracellular to periplasm)
   D-Gluconate [extracellular space] ⇌ D-Gluconate [periplasm]
   Genes: k141_138_69 or k141_169_350 or k141_176_131 or k141_194_36 or k141_23_85

134. D-glucarate transport via diffusion (extracellular to periplasm)
   D-Glucarate [extracellular space] ⇌ D-Glucarate [periplasm]
   Genes: k141_138_69 or k141_169_350 or k141_176_131 or k141_194_36 or k141_23_85

135. D-glucuronate 1-phosphate transport via diffusion (extracellular to periplasm)
   D-Glucuronate 1-phosphate [extracellular space] ⇌ D-Glucuronate 1-phosphate [periplasm]
   Genes: k141_138_69 or k141_169_350 or k141_176_131 or k141_194_36 or k141_23_85

136. D-glucuronat transport via diffusion (extracellular to periplasm)
   D-Glucuronate [extracellular space] ⇌ D-Glucuronate [periplasm]
   Genes: k141_138_69 or k141_169_350 or k141_176_131 or k141_194_36 or k141_23_85

137. Glucose transport via diffusion (extracellular to periplasm)
   D-Glucose [extracellular space] ⇌ D-Glucose [periplasm]
   Genes: k141_138_69 or k141_176_131 or k141_194_36 or k141_23_85

138. L-glutamine transport via diffusion (extracellular to periplasm)
   L-Glutamine [extracellular space] ⇌ L-Glutamine [periplasm]
   Genes: k141_138_69 or k141_169_350 or k141_176_131 or k141_194_36 or k141_23_85

139. L-glutamate transport via diffusion (extracellular to periplasm)
   L-Glutamate [extracellular space] ⇌ L-Glutamate [periplasm]
   Genes: k141_138_69 or k141_169_350 or k141_176_131 or k141_194_36 or k141_23_85

Subsystem: Transport, Outer Membrane Porin